Citric Acid Cycle in Escherichia coli str. K-12 substr. MG1655
Subsystem of REL (aakashsur/AG3C), a genome-scale metabolic model of Escherichia coli str. K-12 substr. MG1655. It holds 13 reactions and 22 genes.

1. fumarate reductase (FRD3), EC 1.3.99.1
   2-Demethylmenaquinol 8 + Fumarate → 2-Demethylmenaquinone 8 + Succinate  (cytosol)
   Genes: frdD and frdA and frdB and frdC

2. succinyl-CoA synthetase (ADP-forming) (SUCOAS), EC 6.2.1.5
   CoA + ATP + Succinate ⇌ Phosphate + Succinyl-CoA + ADP  (cytosol)
   Genes: sucC and sucD

3. fumarase (FUM), EC 4.2.1.2
   H2O + Fumarate ⇌ L-Malate  (cytosol)
   Genes: (fumA) or (fumC) or (fumB)

4. malate dehydrogenase (MDH), EC 1.1.1.299, 1.1.1.37
   NAD+ + L-Malate ⇌ Oxaloacetate + H+ + NADH  (cytosol)
   Genes: mdh

5. citrate synthase (CS), EC 2.3.3.1, 2.3.3.16, 2.3.3.3
   H2O + Oxaloacetate + Acetyl-CoA → Citrate + H+ + CoA  (cytosol)
   Genes: gltA

6. aconitase (half-reaction A, Citrate hydro-lyase) (ACONTa), EC 4.2.1.3
   Citrate ⇌ cis-Aconitate + H2O  (cytosol)
   Genes: (acnA) or (acnB)

7. aconitase (half-reaction B, Isocitrate hydro-lyase) (ACONTb), EC 4.2.1.3
   cis-Aconitate + H2O ⇌ Isocitrate  (cytosol)
   Genes: (acnA) or (acnB)

8. isocitrate dehydrogenase (NADP) (ICDHyr), EC 1.1.1.42
   NADP+ + Isocitrate ⇌ NADPH + CO2 + 2-Oxoglutarate  (cytosol)
   Genes: icd

9. _2-Oxoglutarate dehydrogenase (AKGDH), EC 1.2.1.52, 1.2.4.2, 1.8.1.4
   2-Oxoglutarate + CoA + NAD+ → CO2 + Succinyl-CoA + NADH  (cytosol)
   Genes: (sucB) and (lpd) and (sucA)

10. Citrate lyase (CITL), EC 4.1.3.6
   Citrate → Acetate + Oxaloacetate  (cytosol)
   Genes: (citF and citE and citD) and (citX)

11. Malate dehydrogenase (ubiquinone 8 as acceptor) (MDH2)
   L-Malate + Ubiquinone-8 → Ubiquinol-8 + Oxaloacetate  (cytosol)
   Genes: mqo

12. Malate dehydrogenase (menaquinone 8 as acceptor) (MDH3)
   L-Malate + Menaquinone 8 → Menaquinol 8 + Oxaloacetate  (cytosol)
   Genes: mqo

13. fumarate reductase (FRD2)
   Fumarate + Menaquinol 8 → Succinate + Menaquinone 8  (cytosol)
   Genes: frdD and frdA and frdB and frdC